AGORA2 Clostridium bifermentans ATCC 19299: Urea cycle
Organism: Clostridium bifermentans ATCC 19299
7 reactions and 9 genes.

1. Acetylornithine deacetylase, reversible, EC 3.5.1.14, 3.5.1.16
   N(2)-acetyl-L-ornithine + Water <-> Acetate + Ornithine  (cytosol)
   Genes: g.208271.CDS.2278 or (g.208271.CDS.120 or g.208271.CDS.1268)
   MetaNetX MNXR30607

2. L Citrulline N5 carbamoyldihydrolase
   L-citrulline + Water + 2 proton <-> Carbon dioxide + Ammonium + Ornithine  (cytosol)
   Genes: g.208271.CDS.455
   MetaNetX MNXR93673

3. ornithine carbamoyltransferase, EC 2.1.3.3
   Carbamoyl phosphate + Ornithine <-> L-citrulline + proton + hydrogenphosphate  (cytosol)
   Genes: g.208271.CDS.2399 or g.208271.CDS.441
   MetaNetX MNXR51003

4. Ornithine Decarboxylase, EC 4.1.1.17
   proton + Ornithine -> Carbon dioxide + Putrescine  (cytosol)
   Genes: g.208271.CDS.3032
   Rhea 22967; KEGG R00670; MetaNetX MNXR102209

5. Spermidine Synthase, EC 2.5.1.16
   S-Adenosylmethioninamine + Putrescine -> 5-Methylthioadenosine + proton + Spermidine  (cytosol)
   Genes: g.208271.CDS.2522
   KEGG R01920; MetaNetX MNXR95860

6. Arginase, EC 3.5.3.1
   L-arginine + Water -> Ornithine + Urea  (cytosol)
   Genes: g.208271.CDS.534
   Rhea 20572; KEGG R00551; MetaNetX MNXR95945

7. L-Glutamate 5-Semialdehyde Dehydratase (Spontaneous)
   L-Glutamate 5-semialdehyde -> 1-Pyrroline-5-carboxylate + Water + proton  (cytosol)
   Rhea 28237; KEGG R03314; MetaNetX MNXR99897